Lactobacillus ruminis SPM0211 (Tjmoutinho/Lactobacillus): D-Glutamine and D-glutamate metabolism
Organism: Ligilactobacillus ruminis SPM0211
3 reactions and 3 genes.
The model file names no subsystems; reactions are grouped by the subsystem or pathway that their identifiers have in BiGG, VMH, KEGG or MetaCyc, so a group may be only a fragment of its pathway.

1. glutamate racemase (rxn00193_c), EC 5.1.1.3
   L-Glutamate <-> D-Glutamate  (cytosol)
   Genes: 1040964_._3_._peg_._269 or 1040964_._3_._peg_._550

2. UDP-N-acetylmuramoyl-L-alanine:D-glutamate ligase(ADP-forming) (rxn02008_c), EC 6.3.2.9
   ATP + D-Glutamate + UDP-N-acetylmuramoyl-L-alanine -> ADP + Phosphate + H+ + UDP-N-acetylmuramoyl-L-alanyl-D-glutamate  (cytosol)
   Genes: 1040964_._3_._peg_._561

3. UDP-N-acetylmuramate:L-alanine ligase (ADP-forming) (rxn02286_c), EC 6.3.2.8
   ATP + L-Alanine + UDP-MurNAc -> ADP + Phosphate + H+ + UDP-N-acetylmuramoyl-L-alanine  (cytosol)